One subsystem of bin_148 (David-Lee86/min-com-choc), a genome-scale metabolic model of an organism or community that the file does not name: 6 reactions and 6 genes.

- 2 5-aminolevulinate → H+ + 2 H2O + porphobilinogen in the cytosol. 5-Aminolevulinate hydro-lyase(adding 5-aminolevulinate and, encoded by bin_148_contig15_101411_102415_-.
- 4 porphobilinogen + H2O → preuroporphyrinogen + 4 ammonium in the cytosol. Porphobilinogen ammonia-lyase (polymerizing), encoded by bin_148_contig6_282549_282884_-.
- preuroporphyrinogen → uroporphyrinogen-III + H2O in the cytosol. Hydroxymethylbilane hydro-lyase(cyclizing), encoded by bin_148_contig6_281845_282369_-.
- (S)-4-amino-5-oxopentanoate → 5-aminolevulinate in the cytosol. (S)-4-Amino-5-oxopentanoate 4,5-aminomutase, no gene assigned.
- an L-glutamyl-[tRNAGlu] + NADPH + H+ → (S)-4-amino-5-oxopentanoate + NADP+ + a tRNAglu in the cytosol. GLUTRNAREDUCT-RXN, no gene assigned.
- a tRNAglu + L-glutamate + ATP → an L-glutamyl-[tRNAGlu] + diphosphate + AMP in the cytosol. Glutamate--tRNA ligase, encoded by (bin_148_contig6_330076_331038_+) or (bin_148_contig15_136528_137640_-) or (bin_148_contig6_331050_331481_+).

Genes: bin_148_contig15_101411_102415_-, bin_148_contig6_282549_282884_-, bin_148_contig6_281845_282369_-, bin_148_contig6_330076_331038_+, bin_148_contig15_136528_137640_-, bin_148_contig6_331050_331481_+

Subsystem: tetrapyrrole biosynthesis I (from glutamate)